One subsystem of filtered-Reactions.tbl (DriesClose/Validation-PaRMMoSaHN), a genome-scale metabolic model of an organism or community that the file does not name: 12 reactions and 4 genes.

1. 5,10-methylenetetrahydrofolate:NADP+ oxidoreductase, EC 1.5.1.5
   NADP + 5-10-Methylenetetrahydrofolate <-> NADPH + 5-10-Methenyltetrahydrofolate  (cytosol)
   Genes: KDHFCO_08795

2. 5,10-Methenyltetrahydrofolate 5-hydrolase(decyclizing), EC 3.5.4.9
   H2O + 5-10-Methenyltetrahydrofolate <-> H+ + 10-Formyltetrahydrofolate  (cytosol)
   Genes: KDHFCO_08795

3. 5,10-Methylenetetrahydrofolate:dUMP C-methyltransferase, EC 2.1.1.45
   5-10-Methylenetetrahydrofolate + dUMP -> Dihydrofolate + dTMP  (cytosol)
   Genes: KDHFCO_05035

4. TMDSf, EC 2.1.1.45
   5-10-Methylenetetrahydrofolate + dUMP + FMNH2 <-> H+ + FMN + Tetrahydrofolate + dTMP  (cytosol)
   Genes: KDHFCO_05035

5. 5,6,7,8-Tetrahydrofolate:NAD+ oxidoreductase, EC 1.5.1.3, 1.5.1.4
   NAD + Tetrahydrofolate <-> H+ + NADH + Dihydrofolate  (cytosol)
   Genes: KDHFCO_07035

6. 5,6,7,8-Tetrahydrofolate:NADP+ oxidoreductase, EC 1.5.1.3, 1.5.1.4
   NADP + Tetrahydrofolate <-> H+ + NADPH + Dihydrofolate  (cytosol)
   Genes: KDHFCO_07035

7. Dihydrofolate:NAD+ oxidoreductase, EC 1.5.1.3, 1.5.1.4
   NAD + Dihydrofolate <-> H+ + NADH + Folate  (cytosol)
   Genes: KDHFCO_07035

8. Dihydrofolate:NADP+ oxidoreductase, EC 1.5.1.3, 1.5.1.4
   H+ + NADPH + Folate -> NADP + Dihydrofolate  (cytosol)
   Genes: KDHFCO_07035

9. 5,6,7,8-tetrahydrofolate:NADP+ oxidoreductase, EC 1.5.1.3, 1.5.1.4
   2 H+ + 2 NADPH + Folate -> 2 NADP + Tetrahydrofolate  (cytosol)
   Genes: KDHFCO_07035

10. 5,10-Methylenetetrahydrofolate:glycine hydroxymethyltransferase, EC 2.1.2.1
   H2O + Glycine + 5-10-Methylenetetrahydrofolate <-> L-Serine + Tetrahydrofolate  (cytosol)
   Genes: KDHFCO_02995

11. 5,10-methylenetetrahydromethanopterin:glycine hydroxymethyltransferase, EC 2.1.2.1
   L-Serine + H4MPT -> H2O + Glycine + 5,10-Methylenetetrahydromethanopterin  (cytosol)
   Genes: KDHFCO_02995

12. 5,6,7,8-Tetrahydrofolate:NAD+ oxidoreductase, EC 1.5.1.3, 1.5.1.4
   2 H+ + 2 NADH + Folate -> 2 NAD + Tetrahydrofolate  (cytosol)
   Genes: KDHFCO_07035

Subsystem: N10-formyl-tetrahydrofolate biosynthesis